Staphylococcus_aureus_subsp._aureus_Mu3_SEED_model (yw595/SEED): Glycolysis and Gluconeogenesis
Organism: Staphylococcus aureus subsp. aureus Mu3
6 reactions and 6 genes.

1. 2-Phospho-D-glycerate hydro-lyase, EC 4.2.1.11
   2-Phospho-D-glycerate <-> H2O + Phosphoenolpyruvate  (cytosol)
   Genes: peg.727

2. D-Fructose-1,6-bisphosphate 1-phosphohydrolase, EC 3.1.3.11
   H2O + D-fructose-1,6-bisphosphate -> Phosphate + H+ + D-fructose-6-phosphate  (cytosol)
   Genes: peg.2308

3. 2-Phospho-D-glycerate 2,3-phosphomutase, EC 5.4.2.4
   2-Phospho-D-glycerate <-> 3-Phosphoglycerate  (cytosol)
   Genes: peg.726

4. ATP:3-phospho-D-glycerate 1-phosphotransferase, EC 2.7.2.3
   ATP + H+ + 3-Phosphoglycerate <-> ADP + 1,3-Bisphospho-D-glycerate  (cytosol)
   Genes: peg.724

5. D-Glyceraldehyde-3-phosphate:NAD+ oxidoreductase(phosphorylating), EC 1.2.1.13
   NADH + 1,3-Bisphospho-D-glycerate -> NAD + Phosphate + Glyceraldehyde3-phosphate  (cytosol)
   Genes: peg.723

6. D-Glyceraldehyde-3-phosphate:NADP+ oxidoreductase(phosphorylating), EC 1.2.1.12
   NADPH + 1,3-Bisphospho-D-glycerate -> NADP + Phosphate + Glyceraldehyde3-phosphate  (cytosol)
   Genes: peg.1554

Genes: peg.723, peg.727, peg.2308, peg.726, peg.1554, peg.724